Glyoxylate and dicarboxylate metabolism in an organism or community that the file does not name
Subsystem of SRR9206224.asm1 (Gibbons-Lab/2021_microbiome_course_data), a genome-scale metabolic model of an organism or community that the file does not name. It holds 4 reactions and 6 genes.
The model file names no subsystems; reactions are grouped by the subsystem or pathway that their identifiers have in BiGG, VMH, KEGG or MetaCyc, so a group may be only a fragment of its pathway.

- 4 Hydroxy 2 oxoglutarate ⇌ Glyoxylate + Pyruvate in the cytosol. 2-dehydro-3-deoxy-phosphogluconate aldolase (EC 4.1.3.16, 4.1.3.42), encoded by k141_25_244 and k141_27_25.
- Glyoxylate + L-Serine ⇌ Glycine + Hydroxypyruvate in the cytosol. Serine-glyoxilate aminotransferase (EC 2.6.1.45), encoded by k141_19_131.
- Glycolate + O2 → Glyoxylate + Hydrogen peroxide in the cytosol. Glycolate oxidase (EC 1.1.3.15), encoded by k141_43_259.
- (R)-3-Hydroxybutyryl-CoA ⇌ Crotonoyl-CoA + H2O in the cytosol. (3R)-3-Hydroxybutanoyl-CoA hydro-lyase (EC 4.2.1.55), encoded by k141_19_240 or k141_43_74.

Genes: k141_25_244, k141_27_25, k141_43_259, k141_19_240, k141_43_74, k141_19_131